P1_B8 (Mvgnu/glyclact): Methionine Metabolism
Organism: an organism or community that the file does not name
25 reactions and 26 genes.
The model file names no subsystems; reactions are grouped by the subsystem or pathway that their identifiers have in BiGG, VMH, KEGG or MetaCyc, so a group may be only a fragment of its pathway.

- 1 2 dihydroxy 3 keto 5 methylthiopentene + O2 → 2-keto-4-methylthiobutyrate + Formate in the cytosol. 1 2 dihydroxy 3 keto 5 methylthiopentene dioxygenase  2 keto 4 methylthiobutyrate, encoded by MOOJMJEB_01217.
- Acetyl-CoA + L-Homoserine → O Acetyl L homoserine + CoA in the cytosol. Homoserine O trans acetylase (EC 2.3.1.31), encoded by MOOJMJEB_00427 or MOOJMJEB_01665.
- O Acetyl L homoserine + Methanethiol → Acetate + H+ + L-Methionine in the cytosol. O acetylhomoserine  thiol  lyase (EC 2.5.1.49), no gene assigned.
- O Acetyl L homoserine + L-Cysteine ⇌ Acetate + L-Cystathionine + H+ in the cytosol. Metb1 (rev) (EC 2.5.1.48), encoded by MOOJMJEB_01049.
- L-Cystathionine + H2O → 2-Oxobutanoate + L-Cysteine + Ammonium in the cytosol. Cystathionine g lyase (EC 4.4.1.1), encoded by MOOJMJEB_00488 or MOOJMJEB_01049 or MOOJMJEB_02177.
- L-Cysteine + O-Succinyl-L-homoserine → L-Cystathionine + H+ + Succinate in the cytosol. O-succinylhomoserine lyase (L-cysteine) (EC 2.5.1.48), encoded by MOOJMJEB_00488 or MOOJMJEB_01049 or MOOJMJEB_01665.
- L-Cystathionine + H2O → L-Homocysteine + Ammonium + Pyruvate in the cytosol. Cystathionine b-lyase (EC 4.4.1.8), encoded by MOOJMJEB_01048 or MOOJMJEB_01049 or MOOJMJEB_04746.
- L-Homocysteine + L-Serine → L-Cystathionine + H2O in the cytosol. Cystathionine beta synthase (EC 4.2.1.22), encoded by MOOJMJEB_05074.
- S-Adenosyl-L-methionine + L-Homocysteine → S-Adenosyl-L-homocysteine + H+ + L-Methionine in the cytosol. Homocysteine S-methyltransferase (EC 2.1.1.10), encoded by MOOJMJEB_01632 or MOOJMJEB_02490.
- S-Adenosyl-L-homocysteine + H2O → Adenine + S-Ribosyl-L-homocysteine in the cytosol. S-adenosylhomocysteine nucleosidase (EC 3.2.2.9), encoded by MOOJMJEB_00822 or MOOJMJEB_02175 or MOOJMJEB_02942 or MOOJMJEB_05453.
- S-Ribosyl-L-homocysteine → 4,5-dihydroxy-2,3-pentanedione + L-Homocysteine in the cytosol. S-ribosylhomocysteine cleavage enzyme (EC 4.4.1.21), encoded by MOOJMJEB_01888.
- 4,5-dihydroxy-2,3-pentanedione → (2R,4S)-2-methyl-2,4-dihydroxydihydrofuran-3-one in the cytosol. 4,5-dihydroxy-2,3-pentanedione cyclization (spontaneous), spontaneous (no gene).
- H2O + (2R,4S)-2-methyl-2,4-dihydroxydihydrofuran-3-one → (2R,4S)-2-methyl-2,3,3,4-tetrahydroxytetrahydrofuran in the cytosol. (2R,4S)-2-methyl-2,3,3,4-tetrahydroxytetrahydrofuran synthesis (spontaneous), spontaneous (no gene).
- 5-Methyltetrahydrofolate + L-Homocysteine → H+ + L-Methionine + 5,6,7,8-Tetrahydrofolate in the cytosol. Methionine synthase (EC 2.1.1.13), encoded by MOOJMJEB_01177 or MOOJMJEB_02031 or MOOJMJEB_02417 or MOOJMJEB_03248 or MOOJMJEB_03708.
- ATP + H2O + L-Methionine → S-Adenosyl-L-methionine + Phosphate + Diphosphate in the cytosol. Methionine adenosyltransferase (EC 2.5.1.6), encoded by MOOJMJEB_01900.
- S-Adenosyl-L-methionine + Cytosine ⇌ 5-Methylcytosine + S-Adenosyl-L-homocysteine + H+ in the cytosol. Cytosine 5 methyltransferase (EC 2.1.1.37), encoded by MOOJMJEB_05461.
- H2O + L-Methionine → 2-Oxobutanoate + Methanethiol + Ammonium in the cytosol. Methionine g lyase (EC 4.4.1.11), encoded by MOOJMJEB_00934 or MOOJMJEB_01049.
- L-Homocysteine + 5 Methyltetrahydropteroyltri L glutamate C25H36N8O12 ⇌ Tetrahydropteroyltri L glutamate C24H34N8O12 + L-Methionine in the cytosol. MS_1, no gene assigned.
- L-Homocysteine + 5 Methyltetrahydropteroyltri L glutamate C25H36N8O12 → Tetrahydropteroyltri L glutamate C24H34N8O12 + L-Methionine in the cytosol. 5 methyltetrahydropteroyltriglutamate homocysteine S methyltransferase (EC 2.1.1.14), encoded by MOOJMJEB_02031.
- Hydrogen sulfide + O-Succinyl-L-homoserine ⇌ H+ + L-Homocysteine + Succinate in the cytosol. O-succinylhomoserine lyase (H2S) (EC 2.5.1.-, 2.5.1.48), encoded by MOOJMJEB_01049 or MOOJMJEB_01665.
- O Acetyl L homoserine + Hydrogen sulfide → Acetate + H+ + L-Homocysteine in the cytosol. O acetylhomoserine  thiol  lyase (EC 2.5.1.49), encoded by MOOJMJEB_01049 or MOOJMJEB_01665.
- L-Homoserine + Succinyl-CoA → CoA + O-Succinyl-L-homoserine in the cytosol. Homoserine O-succinyltransferase (EC 2.3.1.46), encoded by MOOJMJEB_00427.
- H2O + O-Succinyl-L-homoserine → 2-Oxobutanoate + H+ + Ammonium + Succinate in the cytosol. O succinylhomoserine lyase  elimination   reversible (EC 2.5.1.48, 4.2.99.9), encoded by MOOJMJEB_01049.
- L-Methionine Sulfoxide + Reduced thioredoxin → H2O + L-Methionine + Oxidized thioredoxin in the cytosol. L-methionine-S-oxide reductase (EC 1.8.4.13, 1.8.4.14), encoded by MOOJMJEB_01955 or MOOJMJEB_02400 or (MOOJMJEB_01955 and MOOJMJEB_02400).
- L-methionine-R-sulfoxide + Reduced thioredoxin → H2O + L-Methionine + Oxidized thioredoxin in the cytosol. L-methionine-R-sulfoxide reductase (EC 1.8.4.14), encoded by MOOJMJEB_01955 or MOOJMJEB_02400 or (MOOJMJEB_01955 and MOOJMJEB_02400).

Genes: MOOJMJEB_00822, MOOJMJEB_02175, MOOJMJEB_02942, MOOJMJEB_05453, MOOJMJEB_01049, MOOJMJEB_01665, MOOJMJEB_00488, MOOJMJEB_02177, MOOJMJEB_01048, MOOJMJEB_04746, MOOJMJEB_05074, MOOJMJEB_05461, MOOJMJEB_01217, MOOJMJEB_01632, MOOJMJEB_02490, MOOJMJEB_00427, MOOJMJEB_01900, MOOJMJEB_00934, MOOJMJEB_01177, MOOJMJEB_02031, MOOJMJEB_02417, MOOJMJEB_03248, MOOJMJEB_03708, MOOJMJEB_01955, MOOJMJEB_02400, MOOJMJEB_01888